Pathway: Fatty acid biosynthesis - Brucella abortus BER
KEGG pathway babs00061
Organism: Brucella abortus BER (Prokaryotes > Bacteria > Alphaproteobacteria > Brucella)
Derived from the reference map by orthology, which does not show that the pathway is active here.
Class: Metabolism > Lipid metabolism

## Fatty acid biosynthesis, elongation (module M00083, complete in this genome)
1. Acetyl-[acyl-carrier protein] + Malonyl-[acyl-carrier protein] => Acetoacetyl-[acp]. Acetyl-[acyl-carrier protein] + Malonyl-[acyl-carrier protein] <=> Acetoacetyl-[acp] + CO2 + Acyl-carrier protein (R04355, EC 2.3.1.179, 2.3.1.41). Catalysed by 3-oxoacyl-[acyl-carrier-protein] synthase I: DK51_1457; 3-oxoacyl-[acyl-carrier-protein] synthase II: DK51_608, DK51_609, fabF (DK51_979).
2. Acetoacetyl-[acp] <=> (3R)-3-Hydroxybutanoyl-[acyl-carrier protein]. (3R)-3-Hydroxybutanoyl-[acyl-carrier protein] + NADP+ <=> Acetoacetyl-[acp] + NADPH + H+ (R04533, EC 1.1.1.100). Catalysed by 3-oxoacyl-[acyl-carrier protein] reductase: DK51_2584, DK51_2805, DK51_3033, fabG (DK51_981).
3. (3R)-3-Hydroxybutanoyl-[acyl-carrier protein] <=> But-2-enoyl-[acyl-carrier protein]. (3R)-3-Hydroxybutanoyl-[acyl-carrier protein] <=> But-2-enoyl-[acyl-carrier protein] + H2O (R04428, EC 4.2.1.59). Catalysed by 3-hydroxyacyl-[acyl-carrier protein] dehydratase / trans-2-decenoyl-[acyl-carrier protein] isomerase: fabA (DK51_1456); 3-hydroxyacyl-[acyl-carrier-protein] dehydratase: fabZ (DK51_318).
4. But-2-enoyl-[acyl-carrier protein] <=> Butyryl-[acp]. Butyryl-[acp] + NAD+ <=> But-2-enoyl-[acyl-carrier protein] + NADH + H+ (R04429, EC 1.3.1.9). Catalysed by enoyl-[acyl-carrier protein] reductase I: DK51_1016, DK51_1458. Alternatively: Butyryl-[acp] + NADP+ <=> But-2-enoyl-[acyl-carrier protein] + NADPH + H+ (R04430, EC 1.3.1.10). Catalysed by enoyl-[acyl-carrier protein] reductase I: DK51_1016, DK51_1458.
5. Butyryl-[acp] + Malonyl-[acyl-carrier protein] => 3-Oxohexanoyl-[acp]. Butyryl-[acp] + Malonyl-[acyl-carrier protein] <=> 3-Oxohexanoyl-[acp] + CO2 + Acyl-carrier protein (R04952, EC 2.3.1.179, 2.3.1.41). Catalysed by 3-oxoacyl-[acyl-carrier-protein] synthase I: DK51_1457; 3-oxoacyl-[acyl-carrier-protein] synthase II: DK51_608, DK51_609, fabF.
6. 3-Oxohexanoyl-[acp] <=> (3R)-3-Hydroxyhexanoyl-[acyl-carrier protein]. (3R)-3-Hydroxyhexanoyl-[acyl-carrier protein] + NADP+ <=> 3-Oxohexanoyl-[acp] + NADPH + H+ (R04953, EC 1.1.1.100). Catalysed by 3-oxoacyl-[acyl-carrier protein] reductase: DK51_2584, DK51_2805, DK51_3033, fabG.
7. (3R)-3-Hydroxyhexanoyl-[acyl-carrier protein] <=> trans-Hex-2-enoyl-[acp]. (3R)-3-Hydroxyhexanoyl-[acyl-carrier protein] <=> trans-Hex-2-enoyl-[acp] + H2O (R04954, EC 4.2.1.59). Catalysed by 3-hydroxyacyl-[acyl-carrier protein] dehydratase / trans-2-decenoyl-[acyl-carrier protein] isomerase: fabA; 3-hydroxyacyl-[acyl-carrier-protein] dehydratase: fabZ.
8. trans-Hex-2-enoyl-[acp] <=> Hexanoyl-[acp]. Hexanoyl-[acp] + NAD+ <=> trans-Hex-2-enoyl-[acp] + NADH + H+ (R04955, EC 1.3.1.9). Catalysed by enoyl-[acyl-carrier protein] reductase I: DK51_1016, DK51_1458. Alternatively: Hexanoyl-[acp] + NADP+ <=> trans-Hex-2-enoyl-[acp] + NADPH + H+ (R04956, EC 1.3.1.10). Catalysed by enoyl-[acyl-carrier protein] reductase I: DK51_1016, DK51_1458.
9. Hexanoyl-[acp] + Malonyl-[acyl-carrier protein] => 3-Oxooctanoyl-[acp]. Hexanoyl-[acp] + Malonyl-[acyl-carrier protein] <=> 3-Oxooctanoyl-[acp] + CO2 + Acyl-carrier protein (R04957, EC 2.3.1.179, 2.3.1.41). Catalysed by 3-oxoacyl-[acyl-carrier-protein] synthase I: DK51_1457; 3-oxoacyl-[acyl-carrier-protein] synthase II: DK51_608, DK51_609, fabF.
10. 3-Oxooctanoyl-[acp] <=> (3R)-3-Hydroxyoctanoyl-[acyl-carrier protein]. (3R)-3-Hydroxyoctanoyl-[acyl-carrier protein] + NADP+ <=> 3-Oxooctanoyl-[acp] + NADPH + H+ (R04536, EC 1.1.1.100). Catalysed by 3-oxoacyl-[acyl-carrier protein] reductase: DK51_2584, DK51_2805, DK51_3033, fabG.
11. (3R)-3-Hydroxyoctanoyl-[acyl-carrier protein] <=> trans-Oct-2-enoyl-[acp]. (3R)-3-Hydroxyoctanoyl-[acyl-carrier protein] <=> trans-Oct-2-enoyl-[acp] + H2O (R04537, EC 4.2.1.59). Catalysed by 3-hydroxyacyl-[acyl-carrier protein] dehydratase / trans-2-decenoyl-[acyl-carrier protein] isomerase: fabA; 3-hydroxyacyl-[acyl-carrier-protein] dehydratase: fabZ.
12. trans-Oct-2-enoyl-[acp] <=> Octanoyl-[acp]. Octanoyl-[acp] + NAD+ <=> trans-Oct-2-enoyl-[acp] + NADH + H+ (R04958, EC 1.3.1.9). Catalysed by enoyl-[acyl-carrier protein] reductase I: DK51_1016, DK51_1458. Alternatively: Octanoyl-[acp] + NADP+ <=> trans-Oct-2-enoyl-[acp] + NADPH + H+ (R04959, EC 1.3.1.10). Catalysed by enoyl-[acyl-carrier protein] reductase I: DK51_1016, DK51_1458.
13. Octanoyl-[acp] + Malonyl-[acyl-carrier protein] => 3-Oxodecanoyl-[acp]. Octanoyl-[acp] + Malonyl-[acyl-carrier protein] <=> 3-Oxodecanoyl-[acp] + CO2 + Acyl-carrier protein (R04960, EC 2.3.1.179, 2.3.1.41). Catalysed by 3-oxoacyl-[acyl-carrier-protein] synthase I: DK51_1457; 3-oxoacyl-[acyl-carrier-protein] synthase II: DK51_608, DK51_609, fabF.
14. 3-Oxodecanoyl-[acp] <=> (3R)-3-Hydroxydecanoyl-[acyl-carrier protein]. (3R)-3-Hydroxydecanoyl-[acyl-carrier protein] + NADP+ <=> 3-Oxodecanoyl-[acp] + NADPH (R04534, EC 1.1.1.100). Catalysed by 3-oxoacyl-[acyl-carrier protein] reductase: DK51_2584, DK51_2805, DK51_3033, fabG.
15. (3R)-3-Hydroxydecanoyl-[acyl-carrier protein] <=> trans-Dec-2-enoyl-[acp]. (3R)-3-Hydroxydecanoyl-[acyl-carrier protein] <=> trans-Dec-2-enoyl-[acp] + H2O (R04535, EC 4.2.1.59). Catalysed by 3-hydroxyacyl-[acyl-carrier protein] dehydratase / trans-2-decenoyl-[acyl-carrier protein] isomerase: fabA; 3-hydroxyacyl-[acyl-carrier-protein] dehydratase: fabZ.
16. trans-Dec-2-enoyl-[acp] <=> Decanoyl-[acp]. Decanoyl-[acp] + NAD+ <=> trans-Dec-2-enoyl-[acp] + NADH + H+ (R04961, EC 1.3.1.9). Catalysed by enoyl-[acyl-carrier protein] reductase I: DK51_1016, DK51_1458. Alternatively: Decanoyl-[acp] + NADP+ <=> trans-Dec-2-enoyl-[acp] + NADPH + H+ (R04962, EC 1.3.1.10). Catalysed by enoyl-[acyl-carrier protein] reductase I: DK51_1016, DK51_1458.
17. Decanoyl-[acp] + Malonyl-[acyl-carrier protein] => 3-Oxododecanoyl-[acp]. Decanoyl-[acp] + Malonyl-[acyl-carrier protein] <=> 3-Oxododecanoyl-[acp] + CO2 + Acyl-carrier protein (R04963, EC 2.3.1.179, 2.3.1.41). Catalysed by 3-oxoacyl-[acyl-carrier-protein] synthase I: DK51_1457; 3-oxoacyl-[acyl-carrier-protein] synthase II: DK51_608, DK51_609, fabF.
18. 3-Oxododecanoyl-[acp] <=> (3R)-3-Hydroxydodecanoyl-[acyl-carrier protein]. (3R)-3-Hydroxydodecanoyl-[acyl-carrier protein] + NADP+ <=> 3-Oxododecanoyl-[acp] + NADPH + H+ (R04964, EC 1.1.1.100). Catalysed by 3-oxoacyl-[acyl-carrier protein] reductase: DK51_2584, DK51_2805, DK51_3033, fabG.
19. (3R)-3-Hydroxydodecanoyl-[acyl-carrier protein] <=> trans-Dodec-2-enoyl-[acp]. (3R)-3-Hydroxydodecanoyl-[acyl-carrier protein] <=> trans-Dodec-2-enoyl-[acp] + H2O (R04965, EC 4.2.1.59). Catalysed by 3-hydroxyacyl-[acyl-carrier protein] dehydratase / trans-2-decenoyl-[acyl-carrier protein] isomerase: fabA; 3-hydroxyacyl-[acyl-carrier-protein] dehydratase: fabZ.
20. trans-Dodec-2-enoyl-[acp] <=> Dodecanoyl-[acyl-carrier protein]. Dodecanoyl-[acyl-carrier protein] + NAD+ <=> trans-Dodec-2-enoyl-[acp] + NADH + H+ (R04724, EC 1.3.1.9). Catalysed by enoyl-[acyl-carrier protein] reductase I: DK51_1016, DK51_1458. Alternatively: Dodecanoyl-[acyl-carrier protein] + NADP+ <=> trans-Dodec-2-enoyl-[acp] + NADPH + H+ (R04725, EC 1.3.1.10). Catalysed by enoyl-[acyl-carrier protein] reductase I: DK51_1016, DK51_1458.
21. Dodecanoyl-[acyl-carrier protein] + Malonyl-[acyl-carrier protein] => 3-Oxotetradecanoyl-[acp]. Dodecanoyl-[acyl-carrier protein] + Malonyl-[acyl-carrier protein] <=> 3-Oxotetradecanoyl-[acp] + CO2 + Acyl-carrier protein (R04726, EC 2.3.1.179, 2.3.1.41). Catalysed by 3-oxoacyl-[acyl-carrier-protein] synthase I: DK51_1457; 3-oxoacyl-[acyl-carrier-protein] synthase II: DK51_608, DK51_609, fabF.
22. 3-Oxotetradecanoyl-[acp] <=> (3R)-3-Hydroxytetradecanoyl-[acyl-carrier protein]. (3R)-3-Hydroxytetradecanoyl-[acyl-carrier protein] + NADP+ <=> 3-Oxotetradecanoyl-[acp] + NADPH + H+ (R04566, EC 1.1.1.100). Catalysed by 3-oxoacyl-[acyl-carrier protein] reductase: DK51_2584, DK51_2805, DK51_3033, fabG.
23. (3R)-3-Hydroxytetradecanoyl-[acyl-carrier protein] <=> trans-Tetradec-2-enoyl-[acp]. (3R)-3-Hydroxytetradecanoyl-[acyl-carrier protein] <=> trans-Tetradec-2-enoyl-[acp] + H2O (R04568, EC 4.2.1.59). Catalysed by 3-hydroxyacyl-[acyl-carrier protein] dehydratase / trans-2-decenoyl-[acyl-carrier protein] isomerase: fabA; 3-hydroxyacyl-[acyl-carrier-protein] dehydratase: fabZ.
24. trans-Tetradec-2-enoyl-[acp] <=> Tetradecanoyl-[acp]. Tetradecanoyl-[acp] + NAD+ <=> trans-Tetradec-2-enoyl-[acp] + NADH + H+ (R04966, EC 1.3.1.9). Catalysed by enoyl-[acyl-carrier protein] reductase I: DK51_1016, DK51_1458. Alternatively: Tetradecanoyl-[acp] + NADP+ <=> trans-Tetradec-2-enoyl-[acp] + NADPH + H+ (R04967, EC 1.3.1.10). Catalysed by enoyl-[acyl-carrier protein] reductase I: DK51_1016, DK51_1458.
25. Tetradecanoyl-[acp] + Malonyl-[acyl-carrier protein] => 3-Oxohexadecanoyl-[acp]. Tetradecanoyl-[acp] + Malonyl-[acyl-carrier protein] <=> 3-Oxohexadecanoyl-[acp] + CO2 + Acyl-carrier protein (R04968, EC 2.3.1.179, 2.3.1.41). Catalysed by 3-oxoacyl-[acyl-carrier-protein] synthase I: DK51_1457; 3-oxoacyl-[acyl-carrier-protein] synthase II: DK51_608, DK51_609, fabF.
26. 3-Oxohexadecanoyl-[acp] <=> (3R)-3-Hydroxypalmitoyl-[acyl-carrier protein]. (3R)-3-Hydroxypalmitoyl-[acyl-carrier protein] + NADP+ <=> 3-Oxohexadecanoyl-[acp] + NADPH + H+ (R04543, EC 1.1.1.100). Catalysed by 3-oxoacyl-[acyl-carrier protein] reductase: DK51_2584, DK51_2805, DK51_3033, fabG.
27. (3R)-3-Hydroxypalmitoyl-[acyl-carrier protein] <=> trans-Hexadec-2-enoyl-[acp]. (3R)-3-Hydroxypalmitoyl-[acyl-carrier protein] <=> trans-Hexadec-2-enoyl-[acp] + H2O (R04544, EC 4.2.1.59). Catalysed by 3-hydroxyacyl-[acyl-carrier protein] dehydratase / trans-2-decenoyl-[acyl-carrier protein] isomerase: fabA; 3-hydroxyacyl-[acyl-carrier-protein] dehydratase: fabZ.
28. trans-Hexadec-2-enoyl-[acp] <=> Hexadecanoyl-[acp]. Hexadecanoyl-[acp] + NAD+ <=> trans-Hexadec-2-enoyl-[acp] + NADH + H+ (R04969, EC 1.3.1.9). Catalysed by enoyl-[acyl-carrier protein] reductase I: DK51_1016, DK51_1458. Alternatively: Hexadecanoyl-[acp] + NADP+ <=> trans-Hexadec-2-enoyl-[acp] + NADPH + H+ (R04970, EC 1.3.1.10). Catalysed by enoyl-[acyl-carrier protein] reductase I: DK51_1016, DK51_1458.

## Fatty acid biosynthesis, initiation (module M00082, complete in this genome)
1. Acetyl-CoA <=> Malonyl-CoA. ATP + Acetyl-CoA + HCO3- <=> ADP + Orthophosphate + Malonyl-CoA (R00742, EC 6.4.1.2). Catalysed by acetyl-CoA carboxylase, biotin carboxylase subunit: accC (DK51_558); acetyl-CoA carboxylase carboxyl transferase subunit alpha: accA (DK51_1593); acetyl-CoA carboxylase carboxyl transferase subunit beta: accD (DK51_1518); acetyl-CoA carboxylase biotin carboxyl carrier protein: accB (DK51_557).
2. Malonyl-CoA => Malonyl-[acyl-carrier protein]. Malonyl-CoA + Acyl-carrier protein <=> CoA + Malonyl-[acyl-carrier protein] (R01626, EC 2.3.1.39). Catalysed by [acyl-carrier-protein] S-malonyltransferase: fabD (DK51_982).
3. From the substrate of step 1: Acetyl-CoA => Acetyl-[acyl-carrier protein]. Reaction R01624. No gene is listed for this step.
4. Acetyl-[acyl-carrier protein] + Malonyl-[acyl-carrier protein] => Acetoacetyl-[acp]. Reaction R04355 (DK51_1457, DK51_608, DK51_609, fabF), as in step 1 of module M00083.
  Alternative to steps 3-4: Acetyl-CoA + Malonyl-[acyl-carrier protein] => Acetoacetyl-[acp]. Acetyl-CoA + Malonyl-[acyl-carrier protein] <=> Acetoacetyl-[acp] + CoA + CO2 (R10707, EC 2.3.1.180). Catalysed by 3-oxoacyl-[acyl-carrier-protein] synthase III: DK51_2197, fabH (DK51_680).

## Further reactions
  Hexadecanoic acid => Palmitoyl-CoA. ATP + Hexadecanoic acid + CoA <=> AMP + Palmitoyl-CoA + Diphosphate (R01280, EC 6.2.1.3). Catalysed by long-chain-fatty-acid---CoA ligase: DK51_1135.
  Acyl-[acyl-carrier protein] + Malonyl-[acyl-carrier protein] => 3-Oxoacyl-[acyl-carrier protein]. Acyl-[acyl-carrier protein] + Malonyl-[acyl-carrier protein] <=> 3-Oxoacyl-[acyl-carrier protein] + CO2 + Acyl-carrier protein (R02768, EC 2.3.1.179, 2.3.1.41). Catalysed by 3-oxoacyl-[acyl-carrier-protein] synthase I: DK51_1457; 3-oxoacyl-[acyl-carrier-protein] synthase II: DK51_608, DK51_609, fabF.
  3-Oxoacyl-[acyl-carrier protein] <=> (3R)-3-Hydroxyacyl-[acyl-carrier protein]. (3R)-3-Hydroxyacyl-[acyl-carrier protein] + NADP+ <=> 3-Oxoacyl-[acyl-carrier protein] + NADPH + H+ (R02767, EC 1.1.1.100). Catalysed by 3-oxoacyl-[acyl-carrier protein] reductase: DK51_2584, DK51_2805, DK51_3033, fabG.
  (3R)-3-Hydroxyacyl-[acyl-carrier protein] <=> trans-2,3-Dehydroacyl-[acyl-carrier protein]. (3R)-3-Hydroxyacyl-[acyl-carrier protein] <=> trans-2,3-Dehydroacyl-[acyl-carrier protein] + H2O (R10208, EC 4.2.1.59). Catalysed by 3-hydroxyacyl-[acyl-carrier protein] dehydratase / trans-2-decenoyl-[acyl-carrier protein] isomerase: fabA; 3-hydroxyacyl-[acyl-carrier-protein] dehydratase: fabZ.
  trans-2,3-Dehydroacyl-[acyl-carrier protein] <=> Acyl-[acyl-carrier protein]. Acyl-[acyl-carrier protein] + NAD+ <=> trans-2,3-Dehydroacyl-[acyl-carrier protein] + NADH + H+ (R01403, EC 1.3.1.9). Catalysed by enoyl-[acyl-carrier protein] reductase I: DK51_1016, DK51_1458.
  trans-2,3-Dehydroacyl-[acyl-carrier protein] <=> Acyl-[acyl-carrier protein]. Acyl-[acyl-carrier protein] + NADP+ <=> trans-2,3-Dehydroacyl-[acyl-carrier protein] + NADPH + H+ (R01404, EC 1.3.1.10). Catalysed by enoyl-[acyl-carrier protein] reductase I: DK51_1016, DK51_1458.
  Hexadecanoyl-[acp] + Malonyl-[acyl-carrier protein] => 3-Oxostearoyl-[acp]. Hexadecanoyl-[acp] + Malonyl-[acyl-carrier protein] <=> 3-Oxostearoyl-[acp] + Acyl-carrier protein + CO2 (R07762, EC 2.3.1.179, 2.3.1.41). Catalysed by 3-oxoacyl-[acyl-carrier-protein] synthase I: DK51_1457; 3-oxoacyl-[acyl-carrier-protein] synthase II: DK51_608, DK51_609, fabF.
  3-Oxostearoyl-[acp] <=> (3R)-3-Hydroxyoctadecanoyl-[acyl-carrier protein]. 3-Oxostearoyl-[acp] + NADPH + H+ <=> (3R)-3-Hydroxyoctadecanoyl-[acyl-carrier protein] + NADP+ (R07763, EC 1.1.1.100). Catalysed by 3-oxoacyl-[acyl-carrier protein] reductase: DK51_2584, DK51_2805, DK51_3033, fabG.
  (3R)-3-Hydroxyoctadecanoyl-[acyl-carrier protein] <=> (2E)-Octadecenoyl-[acp]. (3R)-3-Hydroxyoctadecanoyl-[acyl-carrier protein] <=> (2E)-Octadecenoyl-[acp] + H2O (R07764, EC 2.3.1.-, 4.2.1.-). Catalysed by 3-hydroxyacyl-[acyl-carrier-protein] dehydratase: fabZ.
  (2E)-Octadecenoyl-[acp] <=> Octadecanoyl-[acyl-carrier protein]. (2E)-Octadecenoyl-[acp] + NADH + H+ <=> Octadecanoyl-[acyl-carrier protein] + NAD+ (R07765, EC 1.3.1.9). Catalysed by enoyl-[acyl-carrier protein] reductase I: DK51_1016, DK51_1458.
  trans-Dec-2-enoyl-[acp] <=> cis-Dec-3-enoyl-[acp] (R07639, EC 5.3.3.14). Catalysed by 3-hydroxyacyl-[acyl-carrier protein] dehydratase / trans-2-decenoyl-[acyl-carrier protein] isomerase: fabA.
  Long-chain fatty acid => Long-chain acyl-CoA. ATP + Long-chain fatty acid + CoA <=> AMP + Diphosphate + Long-chain acyl-CoA (R00390, EC 6.2.1.3). Catalysed by long-chain-fatty-acid---CoA ligase: DK51_1135.

## Modules complete in this genome
  beta-Oxidation, acyl-CoA synthesis (M00086)
  Fatty acid biosynthesis, initiation (M00082)
  Fatty acid biosynthesis, elongation (M00083)
